blankName (saracardoso/Metabolic_Models): Terpenoid backbone biosynthesis
Organism: Homo sapiens
10 reactions and 8 genes.

1. MAR01573, EC 2.3.3.10
   acetoacetyl-CoA + acetyl-CoA + H2O -> CoA + H+ + HMG-CoA  (mitochondria)
   Genes: HMGCS2
   Evidence: PMID 11479731, 11087424, 11108725, 1358203, 7893153 Closed in the default model.

2. MAR06901, EC 2.5.1.91
   farnesyl-PP + 7 isopentenyl-pPP -> all-trans-decaprenyl-diphosphate + 7 PPi  (cytosol)
   Genes: PDSS1 or PDSS2

3. MAR06903, EC 2.5.1.39
   4-hydroxybenzoate + all-trans-decaprenyl-diphosphate -> 3-decaprenyl-4-hydroxybenzoate + PPi  (mitochondria)
   Genes: COQ2

4. MAR06904, EC 1.14.13.-
   3-decaprenyl-4-hydroxybenzoate + H+ + NADPH + O2 -> 3,4-dihydroxy-5-all-trans-decaprenylbenzoate + H2O + NADP+  (mitochondria)
   Genes: COQ6 Closed in the default model.

5. MAR06905, EC 2.1.1.114
   3,4-dihydroxy-5-all-trans-decaprenylbenzoate + SAM -> 3-methoxy-4-hydroxy-5-all-trans-decaprenylbenzoate + H+ + SAH  (mitochondria)
   Genes: COQ3

6. MAR06906, EC 4.1.1.-
   3-methoxy-4-hydroxy-5-all-trans-decaprenylbenzoate + H+ -> 2-methoxy-6-(all-trans-decaprenyl)phenol + CO2  (mitochondria)

7. MAR06907, EC 1.14.13.-
   2-methoxy-6-(all-trans-decaprenyl)phenol + H+ + NADPH + O2 -> 2-methoxy-6-all trans-decaprenyl-2-methoxy-1,4-benzoquinol + H2O + NADP+  (mitochondria)
   Genes: COQ6

8. MAR06908, EC 2.1.1.201
   2-methoxy-6-all trans-decaprenyl-2-methoxy-1,4-benzoquinol + SAM -> 6-methoxy-3-methyl-2-all-trans-decaprenyl-1,4-benzoquinol + H+ + SAH  (mitochondria)
   Genes: COQ5

9. MAR06909, EC 1.14.-.-
   6-methoxy-3-methyl-2-all-trans-decaprenyl-1,4-benzoquinol + H+ + NADPH + O2 -> 3-demethylubiquinol-10 + H2O + NADP+  (mitochondria)
   Genes: COQ7

10. MAR06910, EC 2.1.1.64
   3-demethylubiquinol-10 + SAM -> H+ + SAH + ubiquinol  (mitochondria)
   Genes: COQ3